One subsystem of Mus musculus (SchroederLabWSU/ecMMU1868-TPS), a genome-scale metabolic model of Mus musculus: 6163 reactions and 291 genes (part 6 of 33).

796. GLYt7 LPAREN 211 RPAREN r
   Chloride [extracellular] + Glycine [extracellular] + 2 Sodium [extracellular] => Chloride [cytoplasm] + Glycine [cytoplasm] + 2 Sodium [cytoplasm]
   Genes: Slc6a9
   MetaNetX MNXR100369

797. Amino Acid-Polyamine-Organocation (APC) TCDB:2.A.3.8.1 (reversible)
   Glycine [cytoplasm] + L-Tyrosine [extracellular] => Glycine [extracellular] + L-Tyrosine [cytoplasm]
   Genes: Slc7a5
   MetaNetX MNXR105509

798. GLYt7 LPAREN 311 RPAREN r
   Chloride [extracellular] + Glycine [extracellular] + 3 Sodium [extracellular] => Chloride [cytoplasm] + Glycine [cytoplasm] + 3 Sodium [cytoplasm]
   Genes: Slc6a5
   MetaNetX MNXR100370

799. Amino Acid-Polyamine-Organocation (APC) TCDB:2.A.3.8.1 (reversible)
   Glycine [cytoplasm] + L-Leucine [extracellular] => Glycine [extracellular] + L-Leucine [cytoplasm]
   Genes: Slc7a5
   MetaNetX MNXR105510

800. D-Serine/Glycine reversible exchange (reversible)
   Glycine [extracellular] + D-Serine [cytoplasm] => Glycine [cytoplasm] + D-Serine [extracellular]
   Genes: Slc7a10 and Slc3a2
   MetaNetX MNXR104337

801. Amino Acid-Polyamine-Organocation (APC) TCDB:2.A.3.8.1 (reversible)
   Glycine [cytoplasm] + L-Proline [extracellular] => Glycine [extracellular] + L-Proline [cytoplasm]
   Genes: Slc7a5
   MetaNetX MNXR105511

802. L-Serine/Glycine reversible exchange (reversible)
   Glycine [extracellular] + L-Serine [cytoplasm] => Glycine [cytoplasm] + L-Serine [extracellular]
   Genes: Slc7a10 and Slc3a2
   MetaNetX MNXR104342

803. Amino Acid-Polyamine-Organocation (APC) TCDB:2.A.3.8.1 (reversible)
   Glycine [cytoplasm] + L-Valine [extracellular] => Glycine [extracellular] + L-Valine [cytoplasm]
   Genes: Slc7a5
   MetaNetX MNXR105513

804. L-threonine/glycine reversible exchange (reversible)
   Glycine [extracellular] + L-Threonine [cytoplasm] => Glycine [cytoplasm] + L-Threonine [extracellular]
   Genes: Slc7a10 and Slc3a2
   MetaNetX MNXR104841

805. Amino Acid-Polyamine-Organocation (APC) TCDB:2.A.3.8.1 (reversible)
   Glycine [cytoplasm] + L-Homoserine [extracellular] => Glycine [extracellular] + L-Homoserine [cytoplasm]
   Genes: Slc7a5
   MetaNetX MNXR105514

806. Amino Acid-Polyamine-Organocation (APC) TCDB:2.A.3.8.1
   Glycine [extracellular] + L-Methionine [cytoplasm] => Glycine [cytoplasm] + L-Methionine [extracellular]
   Genes: Slc7a5
   MetaNetX MNXR105506

807. Amino Acid-Polyamine-Organocation (APC) TCDB:2.A.3.8.1 (reversible)
   Glycine [cytoplasm] + L-Isoleucine [extracellular] => Glycine [extracellular] + L-Isoleucine [cytoplasm]
   Genes: Slc7a5
   MetaNetX MNXR105515

808. Amino Acid-Polyamine-Organocation (APC) TCDB:2.A.3.8.1
   Glycine [extracellular] + L-Tryptophan [cytoplasm] => Glycine [cytoplasm] + L-Tryptophan [extracellular]
   Genes: Slc7a5
   MetaNetX MNXR105507

809. Y+LAT2 Utilized transport
   Glycine [cytoplasm] + Sodium [extracellular] + L-Serine [extracellular] => Glycine [extracellular] + Sodium [cytoplasm] + L-Serine [cytoplasm]
   Genes: Slc7a6
   MetaNetX MNXR105649

810. Amino Acid-Polyamine-Organocation (APC) TCDB:2.A.3.8.1
   Glycine [extracellular] + L-Phenylalanine [cytoplasm] => Glycine [cytoplasm] + L-Phenylalanine [extracellular]
   Genes: Slc7a5
   MetaNetX MNXR105508

811. Y+LAT2 Utilized transport
   Glycine [cytoplasm] + L-Methionine [extracellular] + Sodium [extracellular] => Glycine [extracellular] + L-Methionine [cytoplasm] + Sodium [cytoplasm]
   Genes: Slc7a6
   MetaNetX MNXR105659

812. Amino Acid-Polyamine-Organocation (APC) TCDB:2.A.3.8.1
   Glycine [extracellular] + L-Tyrosine [cytoplasm] => Glycine [cytoplasm] + L-Tyrosine [extracellular]
   Genes: Slc7a5
   MetaNetX MNXR105509

813. Y+LAT2 Utilized transport
   Glycine [cytoplasm] + Sodium [extracellular] + L-Tryptophan [extracellular] => Glycine [extracellular] + Sodium [cytoplasm] + L-Tryptophan [cytoplasm]
   Genes: Slc7a6
   MetaNetX MNXR105674

814. Amino Acid-Polyamine-Organocation (APC) TCDB:2.A.3.8.1
   Glycine [extracellular] + L-Leucine [cytoplasm] => Glycine [cytoplasm] + L-Leucine [extracellular]
   Genes: Slc7a5
   MetaNetX MNXR105510

815. Y+LAT2 Utilized transport
   Glycine [cytoplasm] + Sodium [extracellular] + L-Phenylalanine [extracellular] => Glycine [extracellular] + Sodium [cytoplasm] + L-Phenylalanine [cytoplasm]
   Genes: Slc7a6
   MetaNetX MNXR105689

816. Amino Acid-Polyamine-Organocation (APC) TCDB:2.A.3.8.1
   Glycine [extracellular] + L-Proline [cytoplasm] => Glycine [cytoplasm] + L-Proline [extracellular]
   Genes: Slc7a5
   MetaNetX MNXR105511

817. Y+LAT2 Utilized transport
   Glycine [cytoplasm] + Sodium [extracellular] + L-Tyrosine [extracellular] => Glycine [extracellular] + Sodium [cytoplasm] + L-Tyrosine [cytoplasm]
   Genes: Slc7a6
   MetaNetX MNXR105704

818. Amino Acid-Polyamine-Organocation (APC) TCDB:2.A.3.8.1
   Glycine [extracellular] + L-Valine [cytoplasm] => Glycine [cytoplasm] + L-Valine [extracellular]
   Genes: Slc7a5
   MetaNetX MNXR105513

819. Y+LAT2 Utilized transport
   Glycine [cytoplasm] + L-Leucine [extracellular] + Sodium [extracellular] => Glycine [extracellular] + L-Leucine [cytoplasm] + Sodium [cytoplasm]
   Genes: Slc7a6
   MetaNetX MNXR105729

820. Amino Acid-Polyamine-Organocation (APC) TCDB:2.A.3.8.1
   Glycine [extracellular] + L-Homoserine [cytoplasm] => Glycine [cytoplasm] + L-Homoserine [extracellular]
   Genes: Slc7a5
   MetaNetX MNXR105514

821. Y+LAT2 Utilized transport
   Glycine [cytoplasm] + Sodium [extracellular] + L-Proline [extracellular] => Glycine [extracellular] + Sodium [cytoplasm] + L-Proline [cytoplasm]
   Genes: Slc7a6
   MetaNetX MNXR105744

822. Y+LAT2 Utilized transport
   Glycine [extracellular] + Sodium [extracellular] + L-Serine [cytoplasm] => Glycine [cytoplasm] + Sodium [cytoplasm] + L-Serine [extracellular]
   Genes: Slc7a6
   MetaNetX MNXR105616

823. Y+LAT2 Utilized transport
   Glycine [cytoplasm] + Sodium [extracellular] + L-Valine [extracellular] => Glycine [extracellular] + Sodium [cytoplasm] + L-Valine [cytoplasm]
   Genes: Slc7a6
   MetaNetX MNXR105769

824. Y+LAT2 Utilized transport
   Glycine [extracellular] + L-Methionine [cytoplasm] + Sodium [extracellular] => Glycine [cytoplasm] + L-Methionine [extracellular] + Sodium [cytoplasm]
   Genes: Slc7a6
   MetaNetX MNXR105617

825. Y+LAT2 Utilized transport
   Glycine [cytoplasm] + Sodium [extracellular] + L-Threonine [extracellular] => Glycine [extracellular] + Sodium [cytoplasm] + L-Threonine [cytoplasm]
   Genes: Slc7a6
   MetaNetX MNXR105784

826. Y+LAT2 Utilized transport
   Glycine [extracellular] + Sodium [extracellular] + L-Tryptophan [cytoplasm] => Glycine [cytoplasm] + Sodium [cytoplasm] + L-Tryptophan [extracellular]
   Genes: Slc7a6
   MetaNetX MNXR105618

827. Y+LAT2 Utilized transport
   Glycine [cytoplasm] + L-Homoserine [extracellular] + Sodium [extracellular] => Glycine [extracellular] + L-Homoserine [cytoplasm] + Sodium [cytoplasm]
   Genes: Slc7a6
   MetaNetX MNXR105794

828. Y+LAT2 Utilized transport
   Glycine [extracellular] + Sodium [extracellular] + L-Phenylalanine [cytoplasm] => Glycine [cytoplasm] + Sodium [cytoplasm] + L-Phenylalanine [extracellular]
   Genes: Slc7a6
   MetaNetX MNXR105619

829. Y+LAT2 Utilized transport
   Glycine [cytoplasm] + L-Isoleucine [extracellular] + Sodium [extracellular] => Glycine [extracellular] + L-Isoleucine [cytoplasm] + Sodium [cytoplasm]
   Genes: Slc7a6
   MetaNetX MNXR105809

830. Y+LAT2 Utilized transport
   Glycine [extracellular] + Sodium [extracellular] + L-Tyrosine [cytoplasm] => Glycine [cytoplasm] + Sodium [cytoplasm] + L-Tyrosine [extracellular]
   Genes: Slc7a6
   MetaNetX MNXR105620

831. Amino Acid-Polyamine-Organocation (APC) TCDB:2.A.3.8.15
   Glycine [cytoplasm] + L-Lysine [extracellular] => Glycine [extracellular] + L-Lysine [cytoplasm]
   Genes: Slc7a9
   MetaNetX MNXR105903

832. Y+LAT2 Utilized transport
   Glycine [extracellular] + L-Leucine [cytoplasm] + Sodium [extracellular] => Glycine [cytoplasm] + L-Leucine [extracellular] + Sodium [cytoplasm]
   Genes: Slc7a6
   MetaNetX MNXR105622

833. Amino Acid-Polyamine-Organocation (APC) TCDB:2.A.3.8.15
   Glycine [cytoplasm] + Ornithine [extracellular] => Glycine [extracellular] + Ornithine [cytoplasm]
   Genes: Slc7a9
   MetaNetX MNXR105935

834. Y+LAT2 Utilized transport
   Glycine [extracellular] + Sodium [extracellular] + L-Proline [cytoplasm] => Glycine [cytoplasm] + Sodium [cytoplasm] + L-Proline [extracellular]
   Genes: Slc7a6
   MetaNetX MNXR105623

835. Amino Acid-Polyamine-Organocation (APC) TCDB:2.A.3.8.15
   Glycine [cytoplasm] + L-Histidine [extracellular] => Glycine [extracellular] + L-Histidine [cytoplasm]
   Genes: Slc7a9
   MetaNetX MNXR105949

836. Y+LAT2 Utilized transport
   Glycine [extracellular] + Sodium [extracellular] + L-Valine [cytoplasm] => Glycine [cytoplasm] + Sodium [cytoplasm] + L-Valine [extracellular]
   Genes: Slc7a6
   MetaNetX MNXR105625

837. Transport of L-Valine by LAT1 in association with 4F2hc, across the apical surface of the memebranes and Amino Acid-Polyamine-Organocation (APC) TCDB:2.A.3.8.1
   L-Leucine [cytoplasm] + L-Valine [extracellular] => L-Leucine [extracellular] + L-Valine [cytoplasm]
   Genes: Slc7a5 and Slc3a2
   MetaNetX MNXR105184

838. Transport of 3-O-Methyldopa (reversible)
   3-O-Methyldopa [cytoplasm] + L-Leucine [extracellular] => 3-O-Methyldopa [extracellular] + L-Leucine [cytoplasm]

839. Transport of 3-O-Methyldopa
   3-O-Methyldopa [extracellular] + L-Leucine [cytoplasm] => 3-O-Methyldopa [cytoplasm] + L-Leucine [extracellular]

840. Transport of L-Leucine into the intestinal cells by ATB0 transporter
   Chloride [extracellular] + L-Leucine [extracellular] + 2 Sodium [extracellular] => Chloride [cytoplasm] + L-Leucine [cytoplasm] + 2 Sodium [cytoplasm]
   Genes: Slc6a14
   MetaNetX MNXR101041

841. Transport of L-Cystine into the cell in exchange for L-Leucine by b0,+AT transporter at the apical surfaces of the membranes of small intestine and renal cells.
   L-Cystine [extracellular] + L-Leucine [cytoplasm] => L-Cystine [cytoplasm] + L-Leucine [extracellular]
   Genes: Slc7a9 and Slc3a1
   MetaNetX MNXR97016

842. Leucine Transport by B0At3
   Chloride [extracellular] + L-Leucine [extracellular] + Sodium [extracellular] => Chloride [cytoplasm] + L-Leucine [cytoplasm] + Sodium [cytoplasm]
   Genes: Slc6a18 and Cltrn

843. Hydrolysis of Leucylleucine in the small intestine for cellular uptake (reversible), EC 3.4.13
   2 L-Leucine => H2O + Leucylleucine  (cytoplasm)
   Genes: Lap3
   MetaNetX MNXR101050

844. Hydrolysis of Leucylleucine in the small intestine for cellular uptake, EC 3.4.13
   H2O + Leucylleucine => 2 L-Leucine  (cytoplasm)
   Genes: Lap3
   MetaNetX MNXR101050

845. Transport of L-Leucine into the cell and efflux of L-Phenylalanine out of the cell by LAT2 on the basolateral surfaces of kidney and intestine and Amino Acid-Polyamine-Organocation (APC) TCDB:2.A.3.8.1 (reversible)
   L-Leucine [cytoplasm] + L-Phenylalanine [extracellular] => L-Leucine [extracellular] + L-Phenylalanine [cytoplasm]
   Genes: Slc7a8
   MetaNetX MNXR101052

846. Transport of L-Leucine into the cell and efflux of L-Phenylalanine out of the cell by LAT2 on the basolateral surfaces of kidney and intestine and Amino Acid-Polyamine-Organocation (APC) TCDB:2.A.3.8.1
   L-Leucine [extracellular] + L-Phenylalanine [cytoplasm] => L-Leucine [cytoplasm] + L-Phenylalanine [extracellular]
   Genes: Slc7a8
   MetaNetX MNXR101052

847. L-leucine transport via diffusion (reversible)
   L-Leucine [cytoplasm] => L-Leucine [extracellular]
   Genes: Slc43a1
   MetaNetX MNXR101057

848. L-leucine transport in via sodium symport
   L-Leucine [extracellular] + Sodium [extracellular] => L-Leucine [cytoplasm] + Sodium [cytoplasm]
   Genes: Slc38a1
   Rhea 29263, 29264; MetaNetX MNXR101056

849. L-leucine transport via diffusion (reversible)
   L-Leucine [cytoplasm] => L-Leucine [extracellular]
   Genes: Slc43a2
   MetaNetX MNXR101057

850. L-leucine transport in via sodium symport
   L-Leucine [extracellular] + Sodium [extracellular] => L-Leucine [cytoplasm] + Sodium [cytoplasm]
   Genes: Slc7a3
   Rhea 29263, 29264; MetaNetX MNXR101056

851. Transport of L-Kynurenine
   L-Kynurenine [extracellular] + L-Leucine [cytoplasm] => L-Kynurenine [cytoplasm] + L-Leucine [extracellular]
   Genes: Slc43a1

852. Transport of L-Kynurenine (reversible)
   L-Kynurenine [cytoplasm] + L-Phenylalanine [extracellular] => L-Kynurenine [extracellular] + L-Phenylalanine [cytoplasm]
   Genes: Slc7a8

853. Transport of L-Kynurenine
   L-Kynurenine [extracellular] + L-Phenylalanine [cytoplasm] => L-Kynurenine [cytoplasm] + L-Phenylalanine [extracellular]
   Genes: Slc7a8

854. Transport of L-Kynurenine (reversible)
   L-Kynurenine [cytoplasm] + L-Leucine [extracellular] => L-Kynurenine [extracellular] + L-Leucine [cytoplasm]
   Genes: Slc43a1

855. Transport of L-Kynurenine
   L-Kynurenine [extracellular] => L-Kynurenine [cytoplasm]
   Genes: Slc43a1

856. Transport of L-Kynurenine (reversible)
   L-Kynurenine [cytoplasm] => L-Kynurenine [extracellular]
   Genes: Slc43a1

857. Transport of L-Kynurenine
   L-Kynurenine [extracellular] => L-Kynurenine [cytoplasm]
   Genes: Slc43a2

858. Transport of L-Kynurenine (reversible)
   L-Kynurenine [cytoplasm] => L-Kynurenine [extracellular]
   Genes: Slc43a2

859. Methionine/Leucine exchange (Met in)
   L-Leucine [cytoplasm] + L-Methionine [extracellular] => L-Leucine [extracellular] + L-Methionine [cytoplasm]
   Genes: Slc3a2 and Slc7a5
   MetaNetX MNXR101477

860. L-leucine transport in via sodium symport
   L-Leucine [extracellular] + Sodium [extracellular] => L-Leucine [cytoplasm] + Sodium [cytoplasm]
   Genes: Slc3a2
   Rhea 29263, 29264; MetaNetX MNXR101056

861. Transport of L-Ornithine into the cell in exchange for L-Leucine by b0,+AT transporter at the apical surfaces of the membranes of small intestine and renal cells.
   L-Leucine [cytoplasm] + Ornithine [extracellular] => L-Leucine [extracellular] + Ornithine [cytoplasm]
   Genes: Slc7a9 and Slc3a1
   MetaNetX MNXR102219

862. L-leucine transport in via sodium symport
   L-Leucine [extracellular] + Sodium [extracellular] => L-Leucine [cytoplasm] + Sodium [cytoplasm]
   Genes: Slc7a2
   Rhea 29263, 29264; MetaNetX MNXR101056

863. Amino Acid-Polyamine-Organocation (APC) TCDB:2.A.3.8.1
   L-Leucine [cytoplasm] + L-Serine [extracellular] => L-Leucine [extracellular] + L-Serine [cytoplasm]
   Genes: Slc7a5
   MetaNetX MNXR105544

864. L-leucine transport in via sodium symport
   L-Leucine [extracellular] + Sodium [extracellular] => L-Leucine [cytoplasm] + Sodium [cytoplasm]
   Genes: Slc7a1
   Rhea 29263, 29264; MetaNetX MNXR101056

865. Amino Acid-Polyamine-Organocation (APC) TCDB:2.A.3.8.1
   L-Leucine [cytoplasm] + L-Tryptophan [extracellular] => L-Leucine [extracellular] + L-Tryptophan [cytoplasm]
   Genes: Slc7a5
   MetaNetX MNXR105564

866. L-leucine transport in via sodium symport
   L-Leucine [extracellular] + Sodium [extracellular] => L-Leucine [cytoplasm] + Sodium [cytoplasm]
   Genes: Slc6a14
   Rhea 29263, 29264; MetaNetX MNXR101056

867. Amino Acid-Polyamine-Organocation (APC) TCDB:2.A.3.8.1
   L-Leucine [cytoplasm] + L-Tyrosine [extracellular] => L-Leucine [extracellular] + L-Tyrosine [cytoplasm]
   Genes: Slc7a5
   MetaNetX MNXR105574

868. L-leucine transport in via sodium symport
   L-Leucine [extracellular] + Sodium [extracellular] => L-Leucine [cytoplasm] + Sodium [cytoplasm]
   Genes: Slc38a4
   Rhea 29263, 29264; MetaNetX MNXR101056

869. Amino Acid-Polyamine-Organocation (APC) TCDB:2.A.3.8.1 (reversible)
   L-Leucine [cytoplasm] + L-Proline [extracellular] => L-Leucine [extracellular] + L-Proline [cytoplasm]
   Genes: Slc7a5
   MetaNetX MNXR105588

870. L-leucine transport in via sodium symport
   L-Leucine [extracellular] + Sodium [extracellular] => L-Leucine [cytoplasm] + Sodium [cytoplasm]
   Genes: Slc6a19 and Cltrn
   Rhea 29263, 29264; MetaNetX MNXR101056

871. Amino Acid-Polyamine-Organocation (APC) TCDB:2.A.3.8.1 (reversible)
   L-Leucine [cytoplasm] + L-Threonine [extracellular] => L-Leucine [extracellular] + L-Threonine [cytoplasm]
   Genes: Slc7a5
   MetaNetX MNXR105590

872. L-leucine transport in via sodium symport
   L-Leucine [extracellular] + Sodium [extracellular] => L-Leucine [cytoplasm] + Sodium [cytoplasm]
   Genes: Slc6a19 and Ace2
   Rhea 29263, 29264; MetaNetX MNXR101056

873. Amino Acid-Polyamine-Organocation (APC) TCDB:2.A.3.8.1 (reversible)
   L-Homoserine [extracellular] + L-Leucine [cytoplasm] => L-Homoserine [cytoplasm] + L-Leucine [extracellular]
   Genes: Slc7a5
   MetaNetX MNXR105591

874. Amino Acid-Polyamine-Organocation (APC) TCDB:2.A.3.8.1
   L-Homoserine [cytoplasm] + L-Serine [extracellular] => L-Homoserine [extracellular] + L-Serine [cytoplasm]
   Genes: Slc7a5
   MetaNetX MNXR105549

875. L-homoserine via sodium symport
   L-Homoserine [extracellular] + Sodium [extracellular] => L-Homoserine [cytoplasm] + Sodium [cytoplasm]
   Genes: Slc7a1
   MetaNetX MNXR100677

876. Amino Acid-Polyamine-Organocation (APC) TCDB:2.A.3.8.1
   L-Homoserine [cytoplasm] + L-Methionine [extracellular] => L-Homoserine [extracellular] + L-Methionine [cytoplasm]
   Genes: Slc7a5
   MetaNetX MNXR105559

877. L-homoserine via sodium symport
   L-Homoserine [extracellular] + Sodium [extracellular] => L-Homoserine [cytoplasm] + Sodium [cytoplasm]
   Genes: Slc7a3
   MetaNetX MNXR100677

878. Amino Acid-Polyamine-Organocation (APC) TCDB:2.A.3.8.1
   L-Homoserine [cytoplasm] + L-Tryptophan [extracellular] => L-Homoserine [extracellular] + L-Tryptophan [cytoplasm]
   Genes: Slc7a5
   MetaNetX MNXR105569

879. L-homoserine via sodium symport
   L-Homoserine [extracellular] + Sodium [extracellular] => L-Homoserine [cytoplasm] + Sodium [cytoplasm]
   Genes: Slc7a2
   MetaNetX MNXR100677

880. Amino Acid-Polyamine-Organocation (APC) TCDB:2.A.3.8.1
   L-Homoserine [cytoplasm] + L-Phenylalanine [extracellular] => L-Homoserine [extracellular] + L-Phenylalanine [cytoplasm]
   Genes: Slc7a5
   MetaNetX MNXR105572

881. Amino Acid-Polyamine-Organocation (APC) TCDB:2.A.3.8.1 (reversible)
   L-Homoserine [extracellular] + L-Serine [cytoplasm] => L-Homoserine [cytoplasm] + L-Serine [extracellular]
   Genes: Slc7a5
   MetaNetX MNXR105549

882. Amino Acid-Polyamine-Organocation (APC) TCDB:2.A.3.8.1
   L-Homoserine [cytoplasm] + L-Tyrosine [extracellular] => L-Homoserine [extracellular] + L-Tyrosine [cytoplasm]
   Genes: Slc7a5
   MetaNetX MNXR105579

883. Amino Acid-Polyamine-Organocation (APC) TCDB:2.A.3.8.1 (reversible)
   L-Homoserine [extracellular] + L-Methionine [cytoplasm] => L-Homoserine [cytoplasm] + L-Methionine [extracellular]
   Genes: Slc7a5
   MetaNetX MNXR105559

884. Amino Acid-Polyamine-Organocation (APC) TCDB:2.A.3.8.1
   L-Homoserine [cytoplasm] + L-Leucine [extracellular] => L-Homoserine [extracellular] + L-Leucine [cytoplasm]
   Genes: Slc7a5
   MetaNetX MNXR105591

885. Amino Acid-Polyamine-Organocation (APC) TCDB:2.A.3.8.1 (reversible)
   L-Homoserine [extracellular] + L-Tryptophan [cytoplasm] => L-Homoserine [cytoplasm] + L-Tryptophan [extracellular]
   Genes: Slc7a5
   MetaNetX MNXR105569

886. Amino Acid-Polyamine-Organocation (APC) TCDB:2.A.3.8.1
   L-Homoserine [cytoplasm] + L-Proline [extracellular] => L-Homoserine [extracellular] + L-Proline [cytoplasm]
   Genes: Slc7a5
   MetaNetX MNXR105595

887. Amino Acid-Polyamine-Organocation (APC) TCDB:2.A.3.8.1 (reversible)
   L-Homoserine [extracellular] + L-Phenylalanine [cytoplasm] => L-Homoserine [cytoplasm] + L-Phenylalanine [extracellular]
   Genes: Slc7a5
   MetaNetX MNXR105572

888. Amino Acid-Polyamine-Organocation (APC) TCDB:2.A.3.8.1
   L-Homoserine [cytoplasm] + L-Valine [extracellular] => L-Homoserine [extracellular] + L-Valine [cytoplasm]
   Genes: Slc7a5
   MetaNetX MNXR105602

889. Amino Acid-Polyamine-Organocation (APC) TCDB:2.A.3.8.1 (reversible)
   L-Homoserine [extracellular] + L-Tyrosine [cytoplasm] => L-Homoserine [cytoplasm] + L-Tyrosine [extracellular]
   Genes: Slc7a5
   MetaNetX MNXR105579

890. Amino Acid-Polyamine-Organocation (APC) TCDB:2.A.3.8.1
   L-Homoserine [cytoplasm] + L-Threonine [extracellular] => L-Homoserine [extracellular] + L-Threonine [cytoplasm]
   Genes: Slc7a5
   MetaNetX MNXR105604

891. Amino Acid-Polyamine-Organocation (APC) TCDB:2.A.3.8.1 (reversible)
   L-Homoserine [extracellular] + L-Proline [cytoplasm] => L-Homoserine [cytoplasm] + L-Proline [extracellular]
   Genes: Slc7a5
   MetaNetX MNXR105595

892. Amino Acid-Polyamine-Organocation (APC) TCDB:2.A.3.8.1 (reversible)
   L-Homoserine [cytoplasm] + L-Isoleucine [extracellular] => L-Homoserine [extracellular] + L-Isoleucine [cytoplasm]
   Genes: Slc7a5
   MetaNetX MNXR105606

893. Amino Acid-Polyamine-Organocation (APC) TCDB:2.A.3.8.1 (reversible)
   L-Homoserine [extracellular] + L-Valine [cytoplasm] => L-Homoserine [cytoplasm] + L-Valine [extracellular]
   Genes: Slc7a5
   MetaNetX MNXR105602

894. Y+LAT2 Utilized transport
   Glycine [extracellular] + L-Homoserine [cytoplasm] + Sodium [extracellular] => Glycine [cytoplasm] + L-Homoserine [extracellular] + Sodium [cytoplasm]
   Genes: Slc7a6
   MetaNetX MNXR105627

895. Amino Acid-Polyamine-Organocation (APC) TCDB:2.A.3.8.1 (reversible)
   L-Homoserine [extracellular] + L-Threonine [cytoplasm] => L-Homoserine [cytoplasm] + L-Threonine [extracellular]
   Genes: Slc7a5
   MetaNetX MNXR105604

896. Y+LAT2 Utilized transport
   L-Alanine [extracellular] + L-Homoserine [cytoplasm] + Sodium [extracellular] => L-Alanine [cytoplasm] + L-Homoserine [extracellular] + Sodium [cytoplasm]
   Genes: Slc7a6
   MetaNetX MNXR105637

897. Amino Acid-Polyamine-Organocation (APC) TCDB:2.A.3.8.1
   L-Homoserine [extracellular] + L-Isoleucine [cytoplasm] => L-Homoserine [cytoplasm] + L-Isoleucine [extracellular]
   Genes: Slc7a5
   MetaNetX MNXR105606

898. Y+LAT2 Utilized transport
   L-Glutamine [extracellular] + L-Homoserine [cytoplasm] + Sodium [extracellular] => L-Glutamine [cytoplasm] + L-Homoserine [extracellular] + Sodium [cytoplasm]
   Genes: Slc7a6
   MetaNetX MNXR105647

899. Y+LAT2 Utilized transport
   L-Homoserine [extracellular] + Sodium [extracellular] + L-Serine [cytoplasm] => L-Homoserine [cytoplasm] + Sodium [cytoplasm] + L-Serine [extracellular]
   Genes: Slc7a6
   MetaNetX MNXR105797

900. Y+LAT2 Utilized transport
   L-Homoserine [cytoplasm] + Sodium [extracellular] + L-Serine [extracellular] => L-Homoserine [extracellular] + Sodium [cytoplasm] + L-Serine [cytoplasm]
   Genes: Slc7a6
   MetaNetX MNXR105657

901. Y+LAT2 Utilized transport
   L-Homoserine [extracellular] + L-Methionine [cytoplasm] + Sodium [extracellular] => L-Homoserine [cytoplasm] + L-Methionine [extracellular] + Sodium [cytoplasm]
   Genes: Slc7a6
   MetaNetX MNXR105798

902. Y+LAT2 Utilized transport
   L-Homoserine [cytoplasm] + L-Methionine [extracellular] + Sodium [extracellular] => L-Homoserine [extracellular] + L-Methionine [cytoplasm] + Sodium [cytoplasm]
   Genes: Slc7a6
   MetaNetX MNXR105672

903. Y+LAT2 Utilized transport
   L-Homoserine [extracellular] + Sodium [extracellular] + L-Tryptophan [cytoplasm] => L-Homoserine [cytoplasm] + Sodium [cytoplasm] + L-Tryptophan [extracellular]
   Genes: Slc7a6
   MetaNetX MNXR105799

904. Y+LAT2 Utilized transport
   L-Homoserine [cytoplasm] + Sodium [extracellular] + L-Tryptophan [extracellular] => L-Homoserine [extracellular] + Sodium [cytoplasm] + L-Tryptophan [cytoplasm]
   Genes: Slc7a6
   MetaNetX MNXR105687

905. Y+LAT2 Utilized transport
   L-Homoserine [extracellular] + Sodium [extracellular] + L-Phenylalanine [cytoplasm] => L-Homoserine [cytoplasm] + Sodium [cytoplasm] + L-Phenylalanine [extracellular]
   Genes: Slc7a6
   MetaNetX MNXR105800

906. Y+LAT2 Utilized transport
   L-Homoserine [cytoplasm] + Sodium [extracellular] + L-Phenylalanine [extracellular] => L-Homoserine [extracellular] + Sodium [cytoplasm] + L-Phenylalanine [cytoplasm]
   Genes: Slc7a6
   MetaNetX MNXR105702

907. Y+LAT2 Utilized transport
   L-Homoserine [extracellular] + Sodium [extracellular] + L-Tyrosine [cytoplasm] => L-Homoserine [cytoplasm] + Sodium [cytoplasm] + L-Tyrosine [extracellular]
   Genes: Slc7a6
   MetaNetX MNXR105801

908. Y+LAT2 Utilized transport
   L-Homoserine [cytoplasm] + Sodium [extracellular] + L-Tyrosine [extracellular] => L-Homoserine [extracellular] + Sodium [cytoplasm] + L-Tyrosine [cytoplasm]
   Genes: Slc7a6
   MetaNetX MNXR105717

909. Y+LAT2 Utilized transport
   L-Homoserine [extracellular] + L-Leucine [cytoplasm] + Sodium [extracellular] => L-Homoserine [cytoplasm] + L-Leucine [extracellular] + Sodium [cytoplasm]
   Genes: Slc7a6
   MetaNetX MNXR105803

910. Y+LAT2 Utilized transport
   L-Homoserine [cytoplasm] + L-Leucine [extracellular] + Sodium [extracellular] => L-Homoserine [extracellular] + L-Leucine [cytoplasm] + Sodium [cytoplasm]
   Genes: Slc7a6
   MetaNetX MNXR105742

911. Y+LAT2 Utilized transport
   L-Homoserine [extracellular] + Sodium [extracellular] + L-Proline [cytoplasm] => L-Homoserine [cytoplasm] + Sodium [cytoplasm] + L-Proline [extracellular]
   Genes: Slc7a6
   MetaNetX MNXR105804

912. Y+LAT2 Utilized transport
   L-Homoserine [cytoplasm] + Sodium [extracellular] + L-Proline [extracellular] => L-Homoserine [extracellular] + Sodium [cytoplasm] + L-Proline [cytoplasm]
   Genes: Slc7a6
   MetaNetX MNXR105757

913. Y+LAT2 Utilized transport
   L-Homoserine [extracellular] + Sodium [extracellular] + L-Valine [cytoplasm] => L-Homoserine [cytoplasm] + Sodium [cytoplasm] + L-Valine [extracellular]
   Genes: Slc7a6
   MetaNetX MNXR105806

914. Y+LAT2 Utilized transport
   L-Asparagine [extracellular] + L-Homoserine [cytoplasm] + Sodium [extracellular] => L-Asparagine [cytoplasm] + L-Homoserine [extracellular] + Sodium [cytoplasm]
   Genes: Slc7a6
   MetaNetX MNXR105767

915. Y+LAT2 Utilized transport
   L-Homoserine [extracellular] + Sodium [extracellular] + L-Threonine [cytoplasm] => L-Homoserine [cytoplasm] + Sodium [cytoplasm] + L-Threonine [extracellular]
   Genes: Slc7a6
   MetaNetX MNXR105807

916. Y+LAT2 Utilized transport
   L-Homoserine [cytoplasm] + Sodium [extracellular] + L-Valine [extracellular] => L-Homoserine [extracellular] + Sodium [cytoplasm] + L-Valine [cytoplasm]
   Genes: Slc7a6
   MetaNetX MNXR105782

917. Y+LAT2 Utilized transport
   L-Homoserine [extracellular] + L-Isoleucine [cytoplasm] + Sodium [extracellular] => L-Homoserine [cytoplasm] + L-Isoleucine [extracellular] + Sodium [cytoplasm]
   Genes: Slc7a6
   MetaNetX MNXR105808

918. Y+LAT2 Utilized transport
   L-Homoserine [cytoplasm] + Sodium [extracellular] + L-Threonine [extracellular] => L-Homoserine [extracellular] + Sodium [cytoplasm] + L-Threonine [cytoplasm]
   Genes: Slc7a6
   MetaNetX MNXR105792

919. Y+LAT2 Utilized transport
   L-Homoserine [extracellular] + L-Lysine [cytoplasm] + Sodium [extracellular] => L-Homoserine [cytoplasm] + L-Lysine [extracellular] + Sodium [cytoplasm]
   Genes: Slc7a6
   MetaNetX MNXR105893

920. Y+LAT2 Utilized transport
   L-Homoserine [cytoplasm] + L-Isoleucine [extracellular] + Sodium [extracellular] => L-Homoserine [extracellular] + L-Isoleucine [cytoplasm] + Sodium [cytoplasm]
   Genes: Slc7a6
   MetaNetX MNXR105823

921. Y+LAT2 Utilized transport
   L-Arginine [cytoplasm] + L-Homoserine [extracellular] + Sodium [extracellular] => L-Arginine [extracellular] + L-Homoserine [cytoplasm] + Sodium [cytoplasm]
   Genes: Slc7a6
   MetaNetX MNXR105894

922. Amino Acid-Polyamine-Organocation (APC) TCDB:2.A.3.8.15
   L-Homoserine [cytoplasm] + L-Lysine [extracellular] => L-Homoserine [extracellular] + L-Lysine [cytoplasm]
   Genes: Slc7a9
   MetaNetX MNXR105917

923. Y+LAT2 Utilized transport
   L-Homoserine [extracellular] + Sodium [extracellular] + Ornithine [cytoplasm] => L-Homoserine [cytoplasm] + Sodium [cytoplasm] + Ornithine [extracellular]
   Genes: Slc7a6
   MetaNetX MNXR105895

924. Amino Acid-Polyamine-Organocation (APC) TCDB:2.A.3.8.15
   L-Homoserine [cytoplasm] + Ornithine [extracellular] => L-Homoserine [extracellular] + Ornithine [cytoplasm]
   Genes: Slc7a9
   MetaNetX MNXR105947

925. Y+LAT2 Utilized transport
   L-Histidine [cytoplasm] + L-Homoserine [extracellular] + Sodium [extracellular] => L-Histidine [extracellular] + L-Homoserine [cytoplasm] + Sodium [cytoplasm]
   Genes: Slc7a6
   MetaNetX MNXR105896

926. Transport of L-Histidine with Symport of Sodium And Antiport of Proton by Snat5 Transporter
   H+ [cytoplasm] + L-Histidine [extracellular] + Sodium [extracellular] => H+ [extracellular] + L-Histidine [cytoplasm] + Sodium [cytoplasm]
   Genes: Slc38a5

927. Transport of L-Histidine with Symport of Sodium And Antiport of Proton by Snat5 Transporter (reversible)
   H+ [extracellular] + L-Histidine [cytoplasm] + Sodium [cytoplasm] => H+ [cytoplasm] + L-Histidine [extracellular] + Sodium [extracellular]
   Genes: Slc38a5

928. L-histidine transport in via sodium symport
   L-Histidine [extracellular] + Sodium [extracellular] => L-Histidine [cytoplasm] + Sodium [cytoplasm]
   Genes: Slc6a14
   MetaNetX MNXR100646

929. Histidine transport (Na, H coupled) (reversible)
   H+ [extracellular] + L-Histidine [cytoplasm] + 2 Sodium [cytoplasm] => H+ [cytoplasm] + L-Histidine [extracellular] + 2 Sodium [extracellular]
   Genes: Slc38a3
   MetaNetX MNXR100648

930. L-histidine transport in via sodium symport
   L-Histidine [extracellular] + Sodium [extracellular] => L-Histidine [cytoplasm] + Sodium [cytoplasm]
   Genes: Slc38a2
   MetaNetX MNXR100646

931. Y+LAT2 Utilized transport
   L-Histidine [cytoplasm] + L-Lysine [extracellular] => L-Histidine [extracellular] + L-Lysine [cytoplasm]
   Genes: Slc7a6
   MetaNetX MNXR105608

932. Histidine transport (Na, H coupled)
   H+ [cytoplasm] + L-Histidine [extracellular] + 2 Sodium [extracellular] => H+ [extracellular] + L-Histidine [cytoplasm] + 2 Sodium [cytoplasm]
   Genes: Slc38a3
   MetaNetX MNXR100648

933. Y+LAT2 Utilized transport
   L-Histidine [cytoplasm] + Ornithine [extracellular] => L-Histidine [extracellular] + Ornithine [cytoplasm]
   Genes: Slc7a6
   MetaNetX MNXR105612

934. L-histidine transport via diffusion (extracellular to cytosol)
   L-Histidine [extracellular] => L-Histidine [cytoplasm]
   Genes: Slc38a4
   MetaNetX MNXR100649

935. Y+LAT2 Utilized transport
   Glycine [extracellular] + L-Histidine [cytoplasm] + Sodium [extracellular] => Glycine [cytoplasm] + L-Histidine [extracellular] + Sodium [cytoplasm]
   Genes: Slc7a6
   MetaNetX MNXR105827

936. HMR 9593
   Chloride [extracellular] + L-Histidine [extracellular] + 2 Sodium [extracellular] => Chloride [cytoplasm] + L-Histidine [cytoplasm] + 2 Sodium [cytoplasm]
   Genes: Slc6a14

937. Y+LAT2 Utilized transport
   L-Alanine [extracellular] + L-Histidine [cytoplasm] + Sodium [extracellular] => L-Alanine [cytoplasm] + L-Histidine [extracellular] + Sodium [cytoplasm]
   Genes: Slc7a6
   MetaNetX MNXR105832

938. HMR 9593
   Chloride [extracellular] + L-Histidine [extracellular] + 2 Sodium [extracellular] => Chloride [cytoplasm] + L-Histidine [cytoplasm] + 2 Sodium [cytoplasm]
   Genes: Slc6a9

939. Y+LAT2 Utilized transport
   L-Glutamine [extracellular] + L-Histidine [cytoplasm] + Sodium [extracellular] => L-Glutamine [cytoplasm] + L-Histidine [extracellular] + Sodium [cytoplasm]
   Genes: Slc7a6
   MetaNetX MNXR105837

940. Y+LAT2 Utilized transport (reversible)
   L-Histidine [extracellular] + L-Lysine [cytoplasm] => L-Histidine [cytoplasm] + L-Lysine [extracellular]
   Genes: Slc7a6
   MetaNetX MNXR105608

941. Y+LAT2 Utilized transport
   L-Histidine [cytoplasm] + Sodium [extracellular] + L-Serine [extracellular] => L-Histidine [extracellular] + Sodium [cytoplasm] + L-Serine [cytoplasm]
   Genes: Slc7a6
   MetaNetX MNXR105841

942. Y+LAT2 Utilized transport (reversible)
   L-Histidine [extracellular] + Ornithine [cytoplasm] => L-Histidine [cytoplasm] + Ornithine [extracellular]
   Genes: Slc7a6
   MetaNetX MNXR105612

943. Y+LAT2 Utilized transport
   L-Histidine [cytoplasm] + L-Methionine [extracellular] + Sodium [extracellular] => L-Histidine [extracellular] + L-Methionine [cytoplasm] + Sodium [cytoplasm]
   Genes: Slc7a6
   MetaNetX MNXR105846

944. Amino Acid-Polyamine-Organocation (APC) TCDB:2.A.3.8.15
   L-Histidine [extracellular] + L-Serine [cytoplasm] => L-Histidine [cytoplasm] + L-Serine [extracellular]
   Genes: Slc7a9
   MetaNetX MNXR105952

945. Y+LAT2 Utilized transport
   L-Histidine [cytoplasm] + Sodium [extracellular] + L-Tryptophan [extracellular] => L-Histidine [extracellular] + Sodium [cytoplasm] + L-Tryptophan [cytoplasm]
   Genes: Slc7a6
   MetaNetX MNXR105851

946. Amino Acid-Polyamine-Organocation (APC) TCDB:2.A.3.8.15
   L-Histidine [extracellular] + L-Methionine [cytoplasm] => L-Histidine [cytoplasm] + L-Methionine [extracellular]
   Genes: Slc7a9
   MetaNetX MNXR105953

947. Y+LAT2 Utilized transport
   L-Histidine [cytoplasm] + Sodium [extracellular] + L-Phenylalanine [extracellular] => L-Histidine [extracellular] + Sodium [cytoplasm] + L-Phenylalanine [cytoplasm]
   Genes: Slc7a6
   MetaNetX MNXR105856

948. Amino Acid-Polyamine-Organocation (APC) TCDB:2.A.3.8.15
   L-Histidine [extracellular] + L-Tryptophan [cytoplasm] => L-Histidine [cytoplasm] + L-Tryptophan [extracellular]
   Genes: Slc7a9
   MetaNetX MNXR105954

949. Y+LAT2 Utilized transport
   L-Histidine [cytoplasm] + Sodium [extracellular] + L-Tyrosine [extracellular] => L-Histidine [extracellular] + Sodium [cytoplasm] + L-Tyrosine [cytoplasm]
   Genes: Slc7a6
   MetaNetX MNXR105861

950. Amino Acid-Polyamine-Organocation (APC) TCDB:2.A.3.8.15
   L-Histidine [extracellular] + L-Phenylalanine [cytoplasm] => L-Histidine [cytoplasm] + L-Phenylalanine [extracellular]
   Genes: Slc7a9
   MetaNetX MNXR105955

951. Y+LAT2 Utilized transport
   L-Cysteine [extracellular] + L-Histidine [cytoplasm] + Sodium [extracellular] => L-Cysteine [cytoplasm] + L-Histidine [extracellular] + Sodium [cytoplasm]
   Genes: Slc7a6
   MetaNetX MNXR105866

952. Amino Acid-Polyamine-Organocation (APC) TCDB:2.A.3.8.15
   L-Histidine [extracellular] + L-Tyrosine [cytoplasm] => L-Histidine [cytoplasm] + L-Tyrosine [extracellular]
   Genes: Slc7a9
   MetaNetX MNXR105956

953. Y+LAT2 Utilized transport
   L-Histidine [cytoplasm] + L-Leucine [extracellular] + Sodium [extracellular] => L-Histidine [extracellular] + L-Leucine [cytoplasm] + Sodium [cytoplasm]
   Genes: Slc7a6
   MetaNetX MNXR105871

954. Amino Acid-Polyamine-Organocation (APC) TCDB:2.A.3.8.15
   L-Histidine [extracellular] + L-Leucine [cytoplasm] => L-Histidine [cytoplasm] + L-Leucine [extracellular]
   Genes: Slc7a9
   MetaNetX MNXR105958

955. Y+LAT2 Utilized transport
   L-Histidine [cytoplasm] + Sodium [extracellular] + L-Proline [extracellular] => L-Histidine [extracellular] + Sodium [cytoplasm] + L-Proline [cytoplasm]
   Genes: Slc7a6
   MetaNetX MNXR105876

956. Amino Acid-Polyamine-Organocation (APC) TCDB:2.A.3.8.15
   L-Histidine [extracellular] + L-Proline [cytoplasm] => L-Histidine [cytoplasm] + L-Proline [extracellular]
   Genes: Slc7a9
   MetaNetX MNXR105959

957. Y+LAT2 Utilized transport
   L-Asparagine [extracellular] + L-Histidine [cytoplasm] + Sodium [extracellular] => L-Asparagine [cytoplasm] + L-Histidine [extracellular] + Sodium [cytoplasm]
   Genes: Slc7a6
   MetaNetX MNXR105881

958. Amino Acid-Polyamine-Organocation (APC) TCDB:2.A.3.8.15
   L-Histidine [extracellular] + L-Valine [cytoplasm] => L-Histidine [cytoplasm] + L-Valine [extracellular]
   Genes: Slc7a9
   MetaNetX MNXR105961

959. Y+LAT2 Utilized transport
   L-Histidine [cytoplasm] + Sodium [extracellular] + L-Valine [extracellular] => L-Histidine [extracellular] + Sodium [cytoplasm] + L-Valine [cytoplasm]
   Genes: Slc7a6
   MetaNetX MNXR105886

960. Amino Acid-Polyamine-Organocation (APC) TCDB:2.A.3.8.15
   L-Histidine [extracellular] + L-Threonine [cytoplasm] => L-Histidine [cytoplasm] + L-Threonine [extracellular]
   Genes: Slc7a9
   MetaNetX MNXR105962

961. Y+LAT2 Utilized transport
   L-Histidine [cytoplasm] + Sodium [extracellular] + L-Threonine [extracellular] => L-Histidine [extracellular] + Sodium [cytoplasm] + L-Threonine [cytoplasm]
   Genes: Slc7a6
   MetaNetX MNXR105891

962. Amino Acid-Polyamine-Organocation (APC) TCDB:2.A.3.8.15
   L-Histidine [extracellular] + L-Homoserine [cytoplasm] => L-Histidine [cytoplasm] + L-Homoserine [extracellular]
   Genes: Slc7a9
   MetaNetX MNXR105963

963. Y+LAT2 Utilized transport
   L-Histidine [cytoplasm] + L-Isoleucine [extracellular] + Sodium [extracellular] => L-Histidine [extracellular] + L-Isoleucine [cytoplasm] + Sodium [cytoplasm]
   Genes: Slc7a6
   MetaNetX MNXR105901

964. Amino Acid-Polyamine-Organocation (APC) TCDB:2.A.3.8.15
   L-Histidine [extracellular] + L-Isoleucine [cytoplasm] => L-Histidine [cytoplasm] + L-Isoleucine [extracellular]
   Genes: Slc7a9
   MetaNetX MNXR105964

965. L-isoleucine transport in via sodium symport
   L-Isoleucine [extracellular] + Sodium [extracellular] => L-Isoleucine [cytoplasm] + Sodium [cytoplasm]
   Genes: Slc6a14
   Rhea 29275, 29276; MetaNetX MNXR100823

966. Amino Acid-Polyamine-Organocation (APC) TCDB:2.A.3.8.1
   L-Isoleucine [cytoplasm] + L-Serine [extracellular] => L-Isoleucine [extracellular] + L-Serine [cytoplasm]
   Genes: Slc7a5
   MetaNetX MNXR105550

967. L-isoleucine transport in via sodium symport
   L-Isoleucine [extracellular] + Sodium [extracellular] => L-Isoleucine [cytoplasm] + Sodium [cytoplasm]
   Genes: Slc6a19 and Cltrn
   Rhea 29275, 29276; MetaNetX MNXR100823

Subsystem: Transport, extracellular